Cardiolipin Biosynthesis CL(18:2(9Z,12Z)/22:5(7Z,10Z,13Z,16Z,19Z)/16:0/20:3(11Z,14Z,17Z)) (SMP0296781)

Organism: Mus musculus
Category: Metabolite Pathway / Metabolic

Description:
Cardiolipin (CL) is an important component of the inner mitochondrial membrane where it constitutes about 20% of the total lipid composition. It is essential for the optimal function of numerous enzymes that are involved in mitochondrial energy metabolism (Wikipedia). Cardiolipin biosynthesis occurs mainly in the mitochondria, but there also exists an alternative synthesis route for CDP-diacylglycerol that takes place in the endoplasmic reticulum. This second route may supplement this pathway. All membrane-localized enzymes are coloured dark green in the image. First, dihydroxyacetone phosphate (or glycerone phosphate) from glycolysis is used by the cytosolic enzyme glycerol-3-phosphate dehydrogenase [NAD(+)] to synthesize sn-glycerol 3-phosphate. Second, the mitochondrial outer membrane enzyme glycerol-3-phosphate acyltransferase esterifies an acyl-group to the sn-1 position of sn-glycerol 3-phosphate to form 1-acyl-sn-glycerol 3-phosphate (lysophosphatidic acid or LPA). Third, the enzyme 1-acyl-sn-glycerol-3-phosphate acyltransferase converts LPA into phosphatidic acid (PA or 1,2-diacyl-sn-glycerol 3-phosphate) by esterifying an acyl-group to the sn-2 position of the glycerol backbone. PA is then transferred to the inner mitochondrial membrane to continue cardiolipin synthesis. Fourth, magnesium-dependent phosphatidate cytidylyltransferase catalyzes the conversion of PA into CDP-diacylglycerol. Fifth, CDP-diacylglycerol--glycerol-3-phosphate 3-phosphatidyltransferase synthesizes phosphatidylglycerophosphate (PGP). Sixth, phosphatidylglycerophosphatase and protein-tyrosine phosphatase dephosphorylates PGP to form phosphatidylglycerol (PG). Last, cardiolipin synthase catalyzes the synthesis of cardiolipin by transferring a phosphatidyl group from a second CDP-diacylglycerol to PG. It requires a divalent metal cation cofactor.

Proteins:
Glycerol-3-phosphate dehydrogenase [NAD(+)], cytoplasmic (Gpd1, P13707); Glycerol-3-phosphate dehydrogenase [NAD(+)], cytoplasmic (Gpd1, Q5DTS5); 1-Acyl-sn-glycerol-3-phosphate acyltransferase epsilon (Agpat5, Q9D1E8); 1-acyl-sn-glycerol-3-phosphate acyltransferase epsilon (Agpat5, Q8CGN6); Phosphatidate cytidylyltransferase 2 (Cds2, Q99L43); Phosphatidate cytidylyltransferase 2 (Cds2, Q6NSU1); CDP-diacylglycerol--glycerol-3-phosphate 3-phosphatidyltransferase, mitochondrial (Pgs1, Q8BHF7); CDP-diacylglycerol--glycerol-3-phosphate 3-phosphatidyltransferase, mitochondrial (Pgs1, Q8R4R7); Phosphatidylglycerophosphatase and protein-tyrosine phosphatase 1 (Ptpmt1, Q66GT5); Phosphatidylglycerophosphatase and protein-tyrosine phosphatase 1 (Ptpmt1, Q9D622); Glycerol-3-phosphate acyltransferase; Cardiolipin synthase

Genes in the diagram:
Gpam, Crls1

Metabolites:
CDP-DG(18:2(9Z,12Z)/22:5(7Z,10Z,13Z,16Z,19Z)); Clupanodonoyl-CoA; Coenzyme A; Cytidine monophosphate; Cytidine triphosphate; Dihydroxyacetone phosphate; Glycerol 3-phosphate; Hydrogen Ion; Linoleoyl-CoA; LysoPA(18:2(9Z,12Z)/0:0); NAD; NADH; PA(18:2(9Z,12Z)/22:5(7Z,10Z,13Z,16Z,19Z)); PG(16:0/16:0); PGP(18:2(9Z,12Z)/22:5(7Z,10Z,13Z,16Z,19Z)); Phosphate; Pyrophosphate; Water

Reactions among these elements:
1. Dihydroxyacetone phosphate + NADH => Glycerol 3-phosphate + NAD; catalysed by Glycerol-3-phosphate dehydrogenase [NAD(+)], cytoplasmic (Gpd1)
2. Linoleoyl-CoA + Glycerol 3-phosphate => Coenzyme A + LysoPA(18:2(9Z,12Z)/0:0); catalysed by Glycerol-3-phosphate acyltransferase (Gpam), glycerol-3-phosphate acyltransferase
3. LysoPA(18:2(9Z,12Z)/0:0) + Clupanodonoyl-CoA => PA(18:2(9Z,12Z)/22:5(7Z,10Z,13Z,16Z,19Z)) + Coenzyme A; catalysed by 1-Acyl-sn-glycerol-3-phosphate acyltransferase epsilon (Agpat5)
4. Cytidine triphosphate + PA(18:2(9Z,12Z)/22:5(7Z,10Z,13Z,16Z,19Z)) => Pyrophosphate + CDP-DG(18:2(9Z,12Z)/22:5(7Z,10Z,13Z,16Z,19Z)); catalysed by Phosphatidate cytidylyltransferase 2 (Cds2)
5. CDP-DG(18:2(9Z,12Z)/22:5(7Z,10Z,13Z,16Z,19Z)) + Glycerol 3-phosphate => PGP(18:2(9Z,12Z)/22:5(7Z,10Z,13Z,16Z,19Z)) + Cytidine monophosphate; catalysed by CDP-diacylglycerol--glycerol-3-phosphate 3-phosphatidyltransferase, mitochondrial (Pgs1)

References:
PMID 3027100, PMID 3755721, PMID 3015943, PMID 1721057, PMID 16682971, PMID 16141072